One subsystem of Shewanella_halifaxensis_HAW-EB4_SEED_model (yw595/SEED), a genome-scale metabolic model of Shewanella halifaxensis: 4 reactions and 5 genes.

reaction | equation | compartment | EC | gene rule | PMID
L-Homoserine:NAD+ oxidoreductase | NAD + L-Homoserine ⇌ NADH + H+ + L-Aspartate4-semialdehyde | cytosol | 1.1.1.3 | (peg.1107) or (peg.622) | -
O-Phospho-L-homoserine phospho-lyase (adding water) | H2O + O-Phospho-L-homoserine → Phosphate + H+ + L-Threonine | cytosol | 4.2.99.2 | peg.1109 | -
ATP:L-aspartate 4-phosphotransferase | ATP + L-Aspartate + H+ ⇌ ADP + 4-Phospho-L-aspartate | cytosol | 2.7.2.4 | (peg.1107) or (peg.622) or (peg.787) | -
L-Aspartate-4-semialdehyde:NADP+ oxidoreductase (phosphorylating) | NADPH + 4-Phospho-L-aspartate → NADP + Phosphate + L-Aspartate4-semialdehyde | cytosol | 1.2.1.11 | peg.2622 | -

Subsystem: Threonine and Homoserine Biosynthesis